AGORA2 Coprococcus nov ERR2221394: Fatty acid synthesis
Organism: Coprococcus nov ERR2221394
76 reactions and 5 genes.

reaction | equation | compartment | EC | gene rule | PMID
3-oxoacyl-[acyl-carrier-protein] synthase (n-C10:0) | proton + Malonyl-[acyl-carrier protein] + Octanoyl-ACP (n-C8:0ACP) → 3-Oxodecanoyl-[acyl-carrier protein] + acyl carrier protein + Carbon dioxide | cytosol | 2.3.1.41 | ERR2221394.contigs.RAST.CDS.2117 and ERR2221394.contigs.RAST.CDS.2122 | -
3-oxoacyl-[acyl-carrier-protein] reductase (n-C10:0) | 3-Oxodecanoyl-[acyl-carrier protein] + proton + Nicotinamide adenine dinucleotide phosphate - reduced ⇌ (R)-3-Hydroxydecanoyl-[acyl-carrier protein] + Nicotinamide adenine dinucleotide phosphate | cytosol | 1.1.1.100 | ERR2221394.contigs.RAST.CDS.2121 or ERR2221394.contigs.RAST.CDS.1342 or ERR2221394.contigs.RAST.CDS.1776 | -
10-methyl-undecanoyl-ACPmalonyl-[acyl-carrier-protein] C-acyltransferase (decarboxylating) | 10-methyl-undecanoyl-ACP + proton + Malonyl-[acyl-carrier protein] → 12-methyl-3-oxo-tridecanoyl-ACP + acyl carrier protein + Carbon dioxide | cytosol | 2.3.1.41 | ERR2221394.contigs.RAST.CDS.2122 and ERR2221394.contigs.RAST.CDS.2117 | -
12-methyl-3-oxo-tridecanoyl-ACPNADP+ oxidoreductase | 12-methyl-3-oxo-tridecanoyl-ACP + proton + Nicotinamide adenine dinucleotide phosphate - reduced ⇌ 12-methyl-3-hydroxy-tridecanoyl-ACP + Nicotinamide adenine dinucleotide phosphate | cytosol | 1.1.1.100 | ERR2221394.contigs.RAST.CDS.1342 or ERR2221394.contigs.RAST.CDS.1776 or ERR2221394.contigs.RAST.CDS.2121 | -
3-oxoacyl-[acyl-carrier-protein] synthase (n-C12:0) | Decanoyl-ACP (n-C10:0ACP) + proton + Malonyl-[acyl-carrier protein] → 3-Oxododecanoyl-[acyl-carrier protein] + acyl carrier protein + Carbon dioxide | cytosol | 2.3.1.41 | ERR2221394.contigs.RAST.CDS.2117 and ERR2221394.contigs.RAST.CDS.2122 | -
3-oxoacyl-[acyl-carrier-protein] reductase (n-C12:0) | 3-Oxododecanoyl-[acyl-carrier protein] + proton + Nicotinamide adenine dinucleotide phosphate - reduced ⇌ (R)-3-Hydroxydodecanoyl-[acyl-carrier protein] + Nicotinamide adenine dinucleotide phosphate | cytosol | 1.1.1.100 | ERR2221394.contigs.RAST.CDS.2121 or ERR2221394.contigs.RAST.CDS.1776 or ERR2221394.contigs.RAST.CDS.1342 | -
12-methyl-tridecanoyl-ACPmalonyl-[acyl-carrier-protein] C-acyltransferase (decarboxylating) | 12-methyl-tridecanoyl-ACP + proton + Malonyl-[acyl-carrier protein] → 14-methyl-3-oxo-pentadecanoyl-ACP + acyl carrier protein + Carbon dioxide | cytosol | 2.3.1.41 | ERR2221394.contigs.RAST.CDS.2122 and ERR2221394.contigs.RAST.CDS.2117 | -
14-methyl-3-oxo-pentadecanoyl-ACPNADP+ oxidoreductase | 14-methyl-3-oxo-pentadecanoyl-ACP + proton + Nicotinamide adenine dinucleotide phosphate - reduced ⇌ 14-methyl-3-hydroxy-pentadecanoyl-ACP + Nicotinamide adenine dinucleotide phosphate | cytosol | 1.1.1.100 | ERR2221394.contigs.RAST.CDS.2121 or ERR2221394.contigs.RAST.CDS.1342 or ERR2221394.contigs.RAST.CDS.1776 | -
3-oxoacyl-[acyl-carrier-protein] synthase (n-C14:0) | Dodecanoyl-ACP (n-C12:0ACP) + proton + Malonyl-[acyl-carrier protein] → 3-Oxotetradecanoyl-[acyl-carrier protein] + acyl carrier protein + Carbon dioxide | cytosol | 2.3.1.41 | ERR2221394.contigs.RAST.CDS.2117 and ERR2221394.contigs.RAST.CDS.2122 | -
3-oxoacyl-[acyl-carrier-protein] reductase (n-C14:0) | 3-Oxotetradecanoyl-[acyl-carrier protein] + proton + Nicotinamide adenine dinucleotide phosphate - reduced ⇌ (R)-3-Hydroxytetradecanoyl-[acyl-carrier protein] + Nicotinamide adenine dinucleotide phosphate | cytosol | 1.1.1.100 | ERR2221394.contigs.RAST.CDS.1776 or ERR2221394.contigs.RAST.CDS.1342 or ERR2221394.contigs.RAST.CDS.2121 | -
3-oxoacyl-[acyl-carrier-protein] synthase (n-C16:0) | proton + Malonyl-[acyl-carrier protein] + Myristoyl-ACP (n-C14:0ACP) → 3-Oxohexadecanoyl-[acyl-carrier protein] + acyl carrier protein + Carbon dioxide | cytosol | 2.3.1.41 | ERR2221394.contigs.RAST.CDS.2122 and ERR2221394.contigs.RAST.CDS.2117 | -
3-oxoacyl-[acyl-carrier-protein] reductase (n-C16:0) | 3-Oxohexadecanoyl-[acyl-carrier protein] + proton + Nicotinamide adenine dinucleotide phosphate - reduced ⇌ R-3-hydroxypalmitoyl-[acyl-carrier protein] + Nicotinamide adenine dinucleotide phosphate | cytosol | 1.1.1.100 | ERR2221394.contigs.RAST.CDS.1776 or ERR2221394.contigs.RAST.CDS.1342 or ERR2221394.contigs.RAST.CDS.2121 | -
3-oxoacyl-[acyl-carrier-protein] synthase (n-C18:0) | proton + Malonyl-[acyl-carrier protein] + Palmitoyl-ACP (n-C16:0ACP) → 3-Oxooctadecanoyl-[acyl-carrier protein] + acyl carrier protein + Carbon dioxide | cytosol | 2.3.1.41 | ERR2221394.contigs.RAST.CDS.2122 and ERR2221394.contigs.RAST.CDS.2117 | -
3-oxoacyl-[acyl-carrier-protein] reductase (n-C18:0) | 3-Oxooctadecanoyl-[acyl-carrier protein] + proton + Nicotinamide adenine dinucleotide phosphate - reduced ⇌ (R)-3-Hydroxyoctadecanoyl-[acyl-carrier protein] + Nicotinamide adenine dinucleotide phosphate | cytosol | 1.1.1.100 | ERR2221394.contigs.RAST.CDS.2121 or ERR2221394.contigs.RAST.CDS.1342 or ERR2221394.contigs.RAST.CDS.1776 | -
2-methylpropionyl-ACPmalonyl-[acyl-carrier-protein] C-acyltransferase (decarboxylating) | 2-methylpropionyl-ACP,isobutyryl-ACP + proton + Malonyl-[acyl-carrier protein] → 4-methyl-3-oxo-pentanoyl-ACP + acyl carrier protein + Carbon dioxide | cytosol | 2.3.1.41 | ERR2221394.contigs.RAST.CDS.2117 and ERR2221394.contigs.RAST.CDS.2122 | -
4-methyl-3-oxo-pentanoyl-ACPNADP+ oxidoreductase | 4-methyl-3-oxo-pentanoyl-ACP + proton + Nicotinamide adenine dinucleotide phosphate - reduced ⇌ 4-methyl-3-hydroxy-pentanoyl-ACP + Nicotinamide adenine dinucleotide phosphate | cytosol | 1.1.1.100 | ERR2221394.contigs.RAST.CDS.2121 or ERR2221394.contigs.RAST.CDS.1342 or ERR2221394.contigs.RAST.CDS.1776 | -
3-methylbutanoyl-ACPmalonyl-[acyl-carrier-protein] C-acyltransferase (decarboxylating) | 3-methylbutanoyl-ACP,isovaleryl-ACP + proton + Malonyl-[acyl-carrier protein] → 5-methyl-3-oxo-hexanoyl-ACP + acyl carrier protein + Carbon dioxide | cytosol | 2.3.1.41 | ERR2221394.contigs.RAST.CDS.2122 and ERR2221394.contigs.RAST.CDS.2117 | -
5-methyl-3-oxo-hexanoyl-ACPNADP+ oxidoreductase | 5-methyl-3-oxo-hexanoyl-ACP + proton + Nicotinamide adenine dinucleotide phosphate - reduced ⇌ 5-methyl-3-hydroxy-hexanoyl-ACP + Nicotinamide adenine dinucleotide phosphate | cytosol | 1.1.1.100 | ERR2221394.contigs.RAST.CDS.2121 or ERR2221394.contigs.RAST.CDS.1342 or ERR2221394.contigs.RAST.CDS.1776 | -
5-methyl-3-hydroxy-hexanoyl-ACP hydro-lyase | 5-methyl-3-hydroxy-hexanoyl-ACP → 5-methyl-trans-hex-2-enoyl-ACP + Water | cytosol | 4.2.1.59 | - | -
5mthex2eACP[c][e]:nad[c]P+ oxidoreductase (A-specific) | 5-methyl-trans-hex-2-enoyl-ACP + proton + Nicotinamide adenine dinucleotide phosphate - reduced → 5-methyl-hexanoyl-ACP + Nicotinamide adenine dinucleotide phosphate | cytosol | 1.3.1.10 | - | -
5-methyl-hexanoyl-ACPmalonyl-[acyl-carrier-protein] C-acyltransferase (decarboxylating) | 5-methyl-hexanoyl-ACP + proton + Malonyl-[acyl-carrier protein] → 7-methyl-3-oxo-octanoyl-ACP + acyl carrier protein + Carbon dioxide | cytosol | 2.3.1.41 | ERR2221394.contigs.RAST.CDS.2122 and ERR2221394.contigs.RAST.CDS.2117 | -
7-methyl-3-oxo-octanoyl-ACPNADP+ oxidoreductase | 7-methyl-3-oxo-octanoyl-ACP + proton + Nicotinamide adenine dinucleotide phosphate - reduced ⇌ 7-methyl-3-hydroxy-octanoyl-ACP + Nicotinamide adenine dinucleotide phosphate | cytosol | 1.1.1.100 | ERR2221394.contigs.RAST.CDS.2121 or ERR2221394.contigs.RAST.CDS.1342 or ERR2221394.contigs.RAST.CDS.1776 | -
7-methyl-3-hydroxy-octanoyl-ACP hydro-lyase | 7-methyl-3-hydroxy-octanoyl-ACP → 7-methyl-trans-oct-2-enoyl-ACP + Water | cytosol | 4.2.1.59 | - | -
7mtoct2eACP[c][e]:nad[c]P+ oxidoreductase (A-specific) | 7-methyl-trans-oct-2-enoyl-ACP + proton + Nicotinamide adenine dinucleotide phosphate - reduced → 7-methyl-octanoyl-ACP + Nicotinamide adenine dinucleotide phosphate | cytosol | 1.3.1.10 | - | -
7-methyl-octanoyl-ACPmalonyl-[acyl-carrier-protein] C-acyltransferase (decarboxylating) | 7-methyl-octanoyl-ACP + proton + Malonyl-[acyl-carrier protein] → 9-methyl-3-oxo-decanoyl-ACP + acyl carrier protein + Carbon dioxide | cytosol | 2.3.1.41 | ERR2221394.contigs.RAST.CDS.2122 and ERR2221394.contigs.RAST.CDS.2117 | -
9-methyl-3-oxo-decanoyl-ACPNADP+ oxidoreductase | 9-methyl-3-oxo-decanoyl-ACP + proton + Nicotinamide adenine dinucleotide phosphate - reduced ⇌ 9-methyl-3-hydroxy-decanoyl-ACP + Nicotinamide adenine dinucleotide phosphate | cytosol | 1.1.1.100 | ERR2221394.contigs.RAST.CDS.1776 or ERR2221394.contigs.RAST.CDS.1342 or ERR2221394.contigs.RAST.CDS.2121 | -
9-methyl-3-hydroxy-decanoyl-ACP hydro-lyase | 9-methyl-3-hydroxy-decanoyl-ACP → 9-methyl-trans-dec-2-enoyl-ACP + Water | cytosol | 4.2.1.59 | - | -
9-methyl-trans-dec-2-enoyl-ACPNAD+ oxidoreductase (A-specific) | 9-methyl-trans-dec-2-enoyl-ACP + proton + Nicotinamide adenine dinucleotide - reduced → 9-methyl-decanoyl-ACP + Nicotinamide adenine dinucleotide | cytosol | 1.3.1.9 | - | -
9-methyl-decanoyl-ACPmalonyl-[acyl-carrier-protein] C-acyltransferase (decarboxylating) | 9-methyl-decanoyl-ACP + proton + Malonyl-[acyl-carrier protein] → 11-methyl-3-oxo-dodecanoyl-ACP + acyl carrier protein + Carbon dioxide | cytosol | 2.3.1.41 | ERR2221394.contigs.RAST.CDS.2122 and ERR2221394.contigs.RAST.CDS.2117 | -
11-methyl-3-oxo-dodecanoyl-ACPNADP+ oxidoreductase | 11-methyl-3-oxo-dodecanoyl-ACP + proton + Nicotinamide adenine dinucleotide phosphate - reduced ⇌ 11-methyl-3-hydroxy-dodecanoyl-ACP + Nicotinamide adenine dinucleotide phosphate | cytosol | 1.1.1.100 | ERR2221394.contigs.RAST.CDS.1776 or ERR2221394.contigs.RAST.CDS.1342 or ERR2221394.contigs.RAST.CDS.2121 | -
11-methyl-3-hydroxy-dodecanoyl-ACP hydro-lyase | 11-methyl-3-hydroxy-dodecanoyl-ACP → 11-methyl-trans-dodec-2-enoyl-ACP + Water | cytosol | 4.2.1.59 | - | -
11-methyl-trans-dodec-2-enoyl-ACPNAD+ oxidoreductase (A-specific) | 11-methyl-trans-dodec-2-enoyl-ACP + proton + Nicotinamide adenine dinucleotide - reduced → 11-methyl-dodecanoyl-ACP + Nicotinamide adenine dinucleotide | cytosol | 1.3.1.9 | - | -
11-methyl-dodecanoyl-ACPmalonyl-[acyl-carrier-protein] C-acyltransferase (decarboxylating) | 11-methyl-dodecanoyl-ACP + proton + Malonyl-[acyl-carrier protein] → 13-methyl-3-oxo-tetra-decanoyl-ACP + acyl carrier protein + Carbon dioxide | cytosol | 2.3.1.41 | ERR2221394.contigs.RAST.CDS.2117 and ERR2221394.contigs.RAST.CDS.2122 | -
13-methyl-3-oxo-tetra-decanoyl-ACPNADP+ oxidoreductase | 13-methyl-3-oxo-tetra-decanoyl-ACP + proton + Nicotinamide adenine dinucleotide phosphate - reduced ⇌ 13-methyl-3-hydroxy-tetra-decanoyl-ACP + Nicotinamide adenine dinucleotide phosphate | cytosol | 1.1.1.100 | ERR2221394.contigs.RAST.CDS.2121 or ERR2221394.contigs.RAST.CDS.1776 or ERR2221394.contigs.RAST.CDS.1342 | -
13-methyl-3-hydroxy-tetra-decanoyl-ACP hydro-lyase | 13-methyl-3-hydroxy-tetra-decanoyl-ACP → 13-methyl-trans-tetra-dec-2-enoyl-ACP + Water | cytosol | 4.2.1.59 | - | -
13-methyl-trans-tetra-dec-2-enoyl-ACPNAD+ oxidoreductase (A-specific) | 13-methyl-trans-tetra-dec-2-enoyl-ACP + proton + Nicotinamide adenine dinucleotide - reduced → 13-methyl-tetra-decanoyl-ACP + Nicotinamide adenine dinucleotide | cytosol | 1.3.1.9 | - | -
13-methyl-tetra-decanoyl-ACPmalonyl-[acyl-carrier-protein] C-acyltransferase (decarboxylating) | 13-methyl-tetra-decanoyl-ACP + proton + Malonyl-[acyl-carrier protein] → 15-methyl-3-oxo-hexa-decanoyl-ACP + acyl carrier protein + Carbon dioxide | cytosol | 2.3.1.41 | ERR2221394.contigs.RAST.CDS.2122 and ERR2221394.contigs.RAST.CDS.2117 | -
15-methyl-3-oxo-hexa-decanoyl-ACPNADP+ oxidoreductase | 15-methyl-3-oxo-hexa-decanoyl-ACP + proton + Nicotinamide adenine dinucleotide phosphate - reduced ⇌ 15-methyl-3-hydroxy-hexa-decanoyl-ACP + Nicotinamide adenine dinucleotide phosphate | cytosol | 1.1.1.100 | ERR2221394.contigs.RAST.CDS.1776 or ERR2221394.contigs.RAST.CDS.1342 or ERR2221394.contigs.RAST.CDS.2121 | -
15-methyl-3-hydroxy-hexa-decanoyl-ACP hydro-lyase | 15-methyl-3-hydroxy-hexa-decanoyl-ACP → 15-methyl-trans-hexa-dec-2-enoyl-ACP + Water | cytosol | 4.2.1.59 | - | -
15mtpalm2eACP[c][e]:nad[c]P+ oxidoreductase (A-specific) | 15-methyl-trans-hexa-dec-2-enoyl-ACP + proton + Nicotinamide adenine dinucleotide phosphate - reduced → 15-methyl-hexa-decanoyl-ACP + Nicotinamide adenine dinucleotide phosphate | cytosol | 1.3.1.10 | - | -
4-methyl-3-oxo-hexanoyl-ACPmalonyl-[acyl-carrier-protein] C-acyltransferase (decarboxylating) | 2-methylbutanoyl-ACP,2-methylbutyryl-ACP + proton + Malonyl-[acyl-carrier protein] → 4-methyl-3-oxo-hexanoyl-ACP + acyl carrier protein + Carbon dioxide | cytosol | 2.3.1.41 | ERR2221394.contigs.RAST.CDS.2122 and ERR2221394.contigs.RAST.CDS.2117 | -
4-methyl-3-oxo-hexanoyl-ACPNADP+ oxidoreductase | 4-methyl-3-oxo-hexanoyl-ACP + proton + Nicotinamide adenine dinucleotide phosphate - reduced ⇌ 4-methyl-3-hydroxy-hexanoyl-ACP + Nicotinamide adenine dinucleotide phosphate | cytosol | 1.1.1.100 | ERR2221394.contigs.RAST.CDS.2121 or ERR2221394.contigs.RAST.CDS.1776 or ERR2221394.contigs.RAST.CDS.1342 | -
4-methyl-3-hydroxy-hexanoyl-ACP hydro-lyase | 4-methyl-3-hydroxy-hexanoyl-ACP → 4-methyl-trans-hex-2-enoyl-ACP + Water | cytosol | 4.2.1.59 | - | -
4mthex2eACP[c][e]:nad[c]P+ oxidoreductase (A-specific) | 4-methyl-trans-hex-2-enoyl-ACP + proton + Nicotinamide adenine dinucleotide phosphate - reduced → 4-methyl-hexanoyl-ACP + Nicotinamide adenine dinucleotide phosphate | cytosol | 1.3.1.10 | - | -
4-methyl-hexanoyl-ACPmalonyl-[acyl-carrier-protein] C-acyltransferase (decarboxylating) | 4-methyl-hexanoyl-ACP + proton + Malonyl-[acyl-carrier protein] → 6-methyl-3-oxo-octanoyl-ACP + acyl carrier protein + Carbon dioxide | cytosol | 2.3.1.41 | ERR2221394.contigs.RAST.CDS.2117 and ERR2221394.contigs.RAST.CDS.2122 | -
6-methyl-3-oxo-octanoyl-ACPNADP+ oxidoreductase | 6-methyl-3-oxo-octanoyl-ACP + proton + Nicotinamide adenine dinucleotide phosphate - reduced ⇌ 6-methyl-3-hydroxy-octanoyl-ACP + Nicotinamide adenine dinucleotide phosphate | cytosol | 1.1.1.100 | ERR2221394.contigs.RAST.CDS.1342 or ERR2221394.contigs.RAST.CDS.1776 or ERR2221394.contigs.RAST.CDS.2121 | -
6-methyl-3-hydroxy-octanoyl-ACP hydro-lyase | 6-methyl-3-hydroxy-octanoyl-ACP → 6-methyl-trans-oct-2-enoyl-ACP + Water | cytosol | 4.2.1.59 | - | -
6-methyl-trans-oct-2-enoyl-ACPNAD+ oxidoreductase (A-specific) | 6-methyl-trans-oct-2-enoyl-ACP + proton + Nicotinamide adenine dinucleotide - reduced → 6-methyl-octanoyl-ACP + Nicotinamide adenine dinucleotide | cytosol | 1.3.1.9 | - | -
6-methyl-octanoyl-ACPmalonyl-[acyl-carrier-protein] C-acyltransferase (decarboxylating) | 6-methyl-octanoyl-ACP + proton + Malonyl-[acyl-carrier protein] → 8-methyl-3-oxo-decanoyl-ACP + acyl carrier protein + Carbon dioxide | cytosol | 2.3.1.41 | ERR2221394.contigs.RAST.CDS.2122 and ERR2221394.contigs.RAST.CDS.2117 | -
8-methyl-3-oxo-decanoyl-ACPNADP+ oxidoreductase | 8-methyl-3-oxo-decanoyl-ACP + proton + Nicotinamide adenine dinucleotide phosphate - reduced ⇌ 8-methyl-3-hydroxy-decanoyl-ACP + Nicotinamide adenine dinucleotide phosphate | cytosol | 1.1.1.100 | ERR2221394.contigs.RAST.CDS.1776 or ERR2221394.contigs.RAST.CDS.1342 or ERR2221394.contigs.RAST.CDS.2121 | -
8-methyl-3-hydroxy-decanoyl-ACP hydro-lyase | 8-methyl-3-hydroxy-decanoyl-ACP → 8-methyl-trans-dec-2-enoyl-ACP + Water | cytosol | 4.2.1.59 | - | -
8-methyl-trans-dec-2-enoyl-ACPNAD+ oxidoreductase (A-specific) | 8-methyl-trans-dec-2-enoyl-ACP + proton + Nicotinamide adenine dinucleotide - reduced → 8-methyl-decanoyl-ACP + Nicotinamide adenine dinucleotide | cytosol | 1.3.1.9 | - | -
8-methyl-decanoyl-ACPmalonyl-[acyl-carrier-protein] C-acyltransferase (decarboxylating) | 8-methyl-decanoyl-ACP + proton + Malonyl-[acyl-carrier protein] → 10-methyl-3-oxo-dodecanoyl-ACP + acyl carrier protein + Carbon dioxide | cytosol | 2.3.1.41 | ERR2221394.contigs.RAST.CDS.2122 and ERR2221394.contigs.RAST.CDS.2117 | -
10-methyl-3-oxo-dodecanoyl-ACPNADP+ oxidoreductase | 10-methyl-3-oxo-dodecanoyl-ACP + proton + Nicotinamide adenine dinucleotide phosphate - reduced ⇌ 10-methyl-3-hydroxy-dodecanoyl-ACP + Nicotinamide adenine dinucleotide phosphate | cytosol | 1.1.1.100 | ERR2221394.contigs.RAST.CDS.2121 or ERR2221394.contigs.RAST.CDS.1342 or ERR2221394.contigs.RAST.CDS.1776 | -
10-methyl-3-hydroxy-dodecanoyl-ACP hydro-lyase | 10-methyl-3-hydroxy-dodecanoyl-ACP → 10-methyl-trans-dodec-2-enoyl-ACP + Water | cytosol | 4.2.1.59 | - | -
10mtddec2eACP[c][e]:nad[c]P+ oxidoreductase (A-specific) | 10-methyl-trans-dodec-2-enoyl-ACP + proton + Nicotinamide adenine dinucleotide phosphate - reduced → 10-methyl-dodecanoyl-ACP + Nicotinamide adenine dinucleotide phosphate | cytosol | 1.3.1.10 | - | -
10-methyl-dodecanoyl-ACPmalonyl-[acyl-carrier-protein] C-acyltransferase (decarboxylating) | 10-methyl-dodecanoyl-ACP + proton + Malonyl-[acyl-carrier protein] → 12-methyl-3-oxo-tetra-decanoyl-ACP + acyl carrier protein + Carbon dioxide | cytosol | 2.3.1.41 | ERR2221394.contigs.RAST.CDS.2117 and ERR2221394.contigs.RAST.CDS.2122 | -
12-methyl-3-oxo-tetra-decanoyl-ACPNADP+ oxidoreductase | 12-methyl-3-oxo-tetra-decanoyl-ACP + proton + Nicotinamide adenine dinucleotide phosphate - reduced ⇌ 12-methyl-3-hydroxy-tetra-decanoyl-ACP + Nicotinamide adenine dinucleotide phosphate | cytosol | 1.1.1.100 | ERR2221394.contigs.RAST.CDS.2121 or ERR2221394.contigs.RAST.CDS.1342 or ERR2221394.contigs.RAST.CDS.1776 | -
12-methyl-3-hydroxy-tetra-decanoyl-ACP hydro-lyase | 12-methyl-3-hydroxy-tetra-decanoyl-ACP → 12-methyl-trans-tetra-dec-2-enoyl-ACP + Water | cytosol | 4.2.1.59 | - | -
12-methyl-trans-tetra-dec-2-enoyl-ACPNAD+ oxidoreductase (A-specific) | 12-methyl-trans-tetra-dec-2-enoyl-ACP + proton + Nicotinamide adenine dinucleotide - reduced → 12-methyl-tetra-decanoyl-ACP + Nicotinamide adenine dinucleotide | cytosol | 1.3.1.9 | - | -
12-methyl-tetra-decanoyl-ACPmalonyl-[acyl-carrier-protein] C-acyltransferase (decarboxylating) | 12-methyl-tetra-decanoyl-ACP + proton + Malonyl-[acyl-carrier protein] → 14-methyl-3-oxo-hexa-decanoyl-ACP + acyl carrier protein + Carbon dioxide | cytosol | 2.3.1.41 | ERR2221394.contigs.RAST.CDS.2122 and ERR2221394.contigs.RAST.CDS.2117 | -
14-methyl-3-oxo-hexa-decanoyl-ACPNADP+ oxidoreductase | 14-methyl-3-oxo-hexa-decanoyl-ACP + proton + Nicotinamide adenine dinucleotide phosphate - reduced ⇌ 14-methyl-3-hydroxy-hexa-decanoyl-ACP + Nicotinamide adenine dinucleotide phosphate | cytosol | 1.1.1.100 | ERR2221394.contigs.RAST.CDS.1342 or ERR2221394.contigs.RAST.CDS.1776 or ERR2221394.contigs.RAST.CDS.2121 | -
14-methyl-3-hydroxy-hexa-decanoyl-ACP hydro-lyase | 14-methyl-3-hydroxy-hexa-decanoyl-ACP → 14-methyl-trans-hexa-dec-2-enoyl-ACP + Water | cytosol | 4.2.1.59 | - | -
14mtpalm2eACP[c][e]:nad[c]P+ oxidoreductase (A-specific) | 14-methyl-trans-hexa-dec-2-enoyl-ACP + proton + Nicotinamide adenine dinucleotide phosphate - reduced → 14-methyl-hexa-decanoyl-ACP + Nicotinamide adenine dinucleotide phosphate | cytosol | 1.3.1.10 | - | -
4-methyl-pentanoyl-ACPmalonyl-[acyl-carrier-protein] C-acyltransferase (decarboxylating) | 4-methyl-pentanoyl-ACP + proton + Malonyl-[acyl-carrier protein] → 6-methyl-3-oxo-heptanoyl-ACP + acyl carrier protein + Carbon dioxide | cytosol | 2.3.1.41 | ERR2221394.contigs.RAST.CDS.2117 and ERR2221394.contigs.RAST.CDS.2122 | -
6-methyl-3-oxo-heptanoyl-ACPNADP+ oxidoreductase | 6-methyl-3-oxo-heptanoyl-ACP + proton + Nicotinamide adenine dinucleotide phosphate - reduced ⇌ 6-methyl-3-hydroxy-heptanoyl-ACP + Nicotinamide adenine dinucleotide phosphate | cytosol | 1.1.1.100 | ERR2221394.contigs.RAST.CDS.1342 or ERR2221394.contigs.RAST.CDS.1776 or ERR2221394.contigs.RAST.CDS.2121 | -
3-oxoacyl-[acyl-carrier-protein] synthase (n-C6:0) | Butyryl-ACP (n-C4:0ACP) + proton + Malonyl-[acyl-carrier protein] → 3-Oxohexanoyl-[acyl-carrier protein] + acyl carrier protein + Carbon dioxide | cytosol | 2.3.1.41 | ERR2221394.contigs.RAST.CDS.2122 and ERR2221394.contigs.RAST.CDS.2117 | -
3-oxoacyl-[acyl-carrier-protein] reductase (n-C6:0) | 3-Oxohexanoyl-[acyl-carrier protein] + proton + Nicotinamide adenine dinucleotide phosphate - reduced ⇌ (R)-3-Hydroxyhexanoyl-[acyl-carrier protein] + Nicotinamide adenine dinucleotide phosphate | cytosol | 1.1.1.100 | ERR2221394.contigs.RAST.CDS.1776 or ERR2221394.contigs.RAST.CDS.1342 or ERR2221394.contigs.RAST.CDS.2121 | -
6-methyl-heptanoyl-ACPmalonyl-[acyl-carrier-protein] C-acyltransferase (decarboxylating) | 6-methyl-heptanoyl-ACP + proton + Malonyl-[acyl-carrier protein] → 8-methyl-3-oxo-nonanoyl-ACP + acyl carrier protein + Carbon dioxide | cytosol | 2.3.1.41 | ERR2221394.contigs.RAST.CDS.2117 and ERR2221394.contigs.RAST.CDS.2122 | -
8-methyl-3-oxo-nonanoyl-ACPNADP+ oxidoreductase | 8-methyl-3-oxo-nonanoyl-ACP + proton + Nicotinamide adenine dinucleotide phosphate - reduced ⇌ 8-methyl-3-hydroxy-nonanoyl-ACP + Nicotinamide adenine dinucleotide phosphate | cytosol | 1.1.1.100 | ERR2221394.contigs.RAST.CDS.2121 or ERR2221394.contigs.RAST.CDS.1776 or ERR2221394.contigs.RAST.CDS.1342 | -
3-oxoacyl-[acyl-carrier-protein] synthase (n-C8:0) | proton + Hexanoyl-ACP (n-C6:0ACP) + Malonyl-[acyl-carrier protein] → 3-Oxooctanoyl-[acyl-carrier protein] + acyl carrier protein + Carbon dioxide | cytosol | 2.3.1.41 | ERR2221394.contigs.RAST.CDS.2117 and ERR2221394.contigs.RAST.CDS.2122 | -
3-oxoacyl-[acyl-carrier-protein] reductase (n-C8:0) | 3-Oxooctanoyl-[acyl-carrier protein] + proton + Nicotinamide adenine dinucleotide phosphate - reduced ⇌ (R)-3-Hydroxyoctanoyl-[acyl-carrier protein] + Nicotinamide adenine dinucleotide phosphate | cytosol | 1.1.1.100 | ERR2221394.contigs.RAST.CDS.1342 or ERR2221394.contigs.RAST.CDS.1776 or ERR2221394.contigs.RAST.CDS.2121 | -
8-methyl-nonanoyl-ACPmalonyl-[acyl-carrier-protein] C-acyltransferase (decarboxylating) | 8-methyl-nonanoyl-ACP + proton + Malonyl-[acyl-carrier protein] → 10-methyl-3-oxo-undecanoyl-ACP + acyl carrier protein + Carbon dioxide | cytosol | 2.3.1.41 | ERR2221394.contigs.RAST.CDS.2117 and ERR2221394.contigs.RAST.CDS.2122 | -
10-methyl-3-oxo-undecanoyl-ACPNADP+ oxidoreductase | 10-methyl-3-oxo-undecanoyl-ACP + proton + Nicotinamide adenine dinucleotide phosphate - reduced ⇌ 10-methyl-3-hydroxy-undecanoyl-ACP + Nicotinamide adenine dinucleotide phosphate | cytosol | 1.1.1.100 | ERR2221394.contigs.RAST.CDS.1776 or ERR2221394.contigs.RAST.CDS.1342 or ERR2221394.contigs.RAST.CDS.2121 | -
beta-ketoacyl-ACP synthase | Acetyl-ACP + proton + Malonyl-[acyl-carrier protein] → acyl carrier protein + Acetoacetyl-ACP + Carbon dioxide | cytosol | 2.3.1.41 | ERR2221394.contigs.RAST.CDS.2122 and ERR2221394.contigs.RAST.CDS.2117 | -
3-oxoacyl-[acyl-carrier-protein] reductase (n-C4:0) | Acetoacetyl-ACP + proton + Nicotinamide adenine dinucleotide phosphate - reduced ⇌ (3R)-3-Hydroxyacyl-[acyl-carrier protein] + Nicotinamide adenine dinucleotide phosphate | cytosol | 1.1.1.100 | ERR2221394.contigs.RAST.CDS.1776 or ERR2221394.contigs.RAST.CDS.1342 or ERR2221394.contigs.RAST.CDS.2121 | -

Genes: ERR2221394.contigs.RAST.CDS.2121, ERR2221394.contigs.RAST.CDS.1342, ERR2221394.contigs.RAST.CDS.1776, ERR2221394.contigs.RAST.CDS.2117, ERR2221394.contigs.RAST.CDS.2122